A KEGG organism pathway
Organism: Streptococcus thermophilus ASCC 1275 (Prokaryotes > Bacteria > Bacilli > Streptococcus)
Genes are placed on KEGG's reference pathway by orthology. The organism may not use every step.
Only part of this genome's gene assignments is listed here.

[Reaction sequence 1]
(1) UDP => dUDP. dUDP + Thioredoxin disulfide + H2O <=> Thioredoxin + UDP (R02018, EC 1.17.4.1). Catalysed by ribonucleoside-diphosphate reductase alpha chain: T303_07300; ribonucleoside-diphosphate reductase beta chain: T303_07305.
(2) dUDP <=> dUTP. ATP + dUDP <=> ADP + dUTP (R02331, EC 2.7.4.6). Catalysed by nucleoside-diphosphate kinase: T303_05660.
(3) dUTP => dUMP. dUTP + H2O <=> dUMP + Diphosphate (R02100, EC 3.6.1.23). Catalysed by dUTP diphosphatase: dut (T303_00075).
(4) dUMP => dTMP. dUMP + 5,10-Methylenetetrahydrofolate <=> Dihydrofolate + dTMP (R02101, EC 2.1.1.45). Catalysed by thymidylate synthase: T303_04045.
(5) dTMP => dTDP. ATP + dTMP <=> ADP + dTDP (R02094, EC 2.7.4.9). Catalysed by dTMP kinase: T303_03550.
(6) dTDP <=> dTTP. ATP + dTDP <=> ADP + dTTP (R02093, EC 2.7.4.6). Catalysed by nucleoside-diphosphate kinase: T303_05660.

[Reaction sequence 2]
(1) UMP <=> UDP. ATP + UMP <=> ADP + UDP (R00158, EC 2.7.4.22). Catalysed by uridylate kinase: pyrH (T303_03295).
(2) UDP <=> UTP. ATP + UDP <=> ADP + UTP (R00156, EC 2.7.4.6). Catalysed by nucleoside-diphosphate kinase: T303_05660.
(3) UTP => CTP. ATP + UTP + Ammonia <=> ADP + Orthophosphate + CTP (R00571, EC 6.3.4.2). Catalysed by CTP synthase: pyrG (T303_01945). Alternatively: ATP + UTP + L-Glutamine + H2O <=> ADP + Orthophosphate + CTP + L-Glutamate (R00573, EC 6.3.4.2). Catalysed by CTP synthase: pyrG.
(4) CTP <=> CDP. ATP + CDP <=> ADP + CTP (R00570, EC 2.7.4.6). Catalysed by nucleoside-diphosphate kinase: T303_05660.

[Reaction sequence 3]
(1) ADP => dADP. dADP + Thioredoxin disulfide + H2O <=> Thioredoxin + ADP (R02017, EC 1.17.4.1). Catalysed by ribonucleoside-diphosphate reductase alpha chain: T303_07300; ribonucleoside-diphosphate reductase beta chain: T303_07305.
(2) dADP => dATP. ATP + dADP <=> ADP + dATP (R01137, EC 2.7.4.6). Catalysed by nucleoside-diphosphate kinase: T303_05660.
(3) New starting compound: GDP => dGDP. dGDP + Thioredoxin disulfide + H2O <=> GDP + Thioredoxin (R02019, EC 1.17.4.1). Catalysed by ribonucleoside-diphosphate reductase alpha chain: T303_07300; ribonucleoside-diphosphate reductase beta chain: T303_07305.
(4) dGDP => dGTP. ATP + dGDP <=> ADP + dGTP (R01857, EC 2.7.4.6). Catalysed by nucleoside-diphosphate kinase: T303_05660.
(5) New starting compound: CDP => dCDP. dCDP + Thioredoxin disulfide + H2O <=> Thioredoxin + CDP (R02024, EC 1.17.4.1). Catalysed by ribonucleoside-diphosphate reductase alpha chain: T303_07300; ribonucleoside-diphosphate reductase beta chain: T303_07305.
(6) dCDP <=> dCTP. ATP + dCDP <=> ADP + dCTP (R02326, EC 2.7.4.6). Catalysed by nucleoside-diphosphate kinase: T303_05660.
(7) New starting compound: UDP => dUDP. Reaction R02018 (T303_07300, T303_07305), as in step 1 of reaction sequence 1.
(8) dUDP <=> dUTP. Reaction R02331 (T303_05660), as in step 2 of reaction sequence 1.

[Reaction sequence 4]
(1) L-Glutamine => Carbamoyl phosphate. 2 ATP + L-Glutamine + HCO3- + H2O <=> 2 ADP + Orthophosphate + L-Glutamate + Carbamoyl phosphate (R00575, EC 6.3.5.5). Catalysed by carbamoyl-phosphate synthase large subunit: T303_03730; carbamoyl-phosphate synthase small subunit: T303_03725.
(2) Carbamoyl phosphate => N-Carbamoyl-L-aspartate. Carbamoyl phosphate + L-Aspartate <=> Orthophosphate + N-Carbamoyl-L-aspartate (R01397, EC 2.1.3.2). Catalysed by aspartate carbamoyltransferase catalytic subunit: T303_03720.
(3) N-Carbamoyl-L-aspartate <=> (S)-Dihydroorotate. (S)-Dihydroorotate + H2O <=> N-Carbamoyl-L-aspartate (R01993, EC 3.5.2.3). Catalysed by dihydroorotase: T303_06265.
(4) (S)-Dihydroorotate <=> Orotate. (S)-Dihydroorotate + Fumarate <=> Orotate + Succinate (R01867, EC 1.3.98.1). Catalysed by dihydroorotate dehydrogenase (fumarate): T303_06890. Alternatively: (S)-Dihydroorotate + NAD+ <=> Orotate + H+ + NADH (R01869, EC 1.3.1.14). Catalysed by dihydroorotate dehydrogenase electron transfer subunit: T303_05840; dihydroorotate dehydrogenase (NAD+) catalytic subunit: T303_05845.
(5) Orotate + 5-Phospho-alpha-D-ribose 1-diphosphate <=> Orotidine 5'-phosphate. Orotidine 5'-phosphate + Diphosphate <=> Orotate + 5-Phospho-alpha-D-ribose 1-diphosphate (R01870, EC 2.4.2.10). Catalysed by orotate phosphoribosyltransferase: T303_05900.
(6) Orotidine 5'-phosphate => UMP. Orotidine 5'-phosphate <=> UMP + CO2 (R00965, EC 4.1.1.23). Catalysed by orotidine-5'-phosphate decarboxylase: T303_05895.

[Further reactions]
- Uracil => UMP. UMP + Diphosphate <=> Uracil + 5-Phospho-alpha-D-ribose 1-diphosphate (R00966, EC 2.4.2.9). Catalysed by uracil phosphoribosyltransferase: T303_02910; pyrimidine operon attenuation protein / uracil phosphoribosyltransferase: T303_03710.
- UMP => Uridine. UMP + H2O <=> Uridine + Orthophosphate (R00963, EC 3.1.3.5, 3.1.3.-). Catalysed by 5'-nucleotidase / UDP-sugar diphosphatase: T303_05935; pyrimidine 5'-nucleotidase: T303_07455.
- Uridine => UMP. ATP + Uridine <=> ADP + UMP (R00964, EC 2.7.1.48). Catalysed by uridine kinase: T303_07240.
- Uridine => UMP. UTP + Uridine <=> UDP + UMP (R00967). Catalysed by uridine kinase: T303_07240.
- Uridine => UMP. GTP + Uridine <=> GDP + UMP (R00968, EC 2.7.1.48). Catalysed by uridine kinase: T303_07240.
- Uridine => UMP. ITP + Uridine <=> IDP + UMP (R00970). Catalysed by uridine kinase: T303_07240.
- Uridine => UMP. dGTP + Uridine <=> dGDP + UMP (R01880). Catalysed by uridine kinase: T303_07240.
- Uridine => UMP. dTTP + Uridine <=> dTDP + UMP (R02097). Catalysed by uridine kinase: T303_07240.
- Uridine => UMP. dCTP + Uridine <=> dCDP + UMP (R02327). Catalysed by uridine kinase: T303_07240.
- Uridine => UMP. dUTP + Uridine <=> dUDP + UMP (R02332). Catalysed by uridine kinase: T303_07240.
- dUMP => dUDP. ATP + dUMP <=> ADP + dUDP (R02098, EC 2.7.4.9). Catalysed by dTMP kinase: T303_03550.
- dUMP => Deoxyuridine. dUMP + H2O <=> Deoxyuridine + Orthophosphate (R02102, EC 3.1.3.5, 3.1.3.-). Catalysed by 5'-nucleotidase / UDP-sugar diphosphatase: T303_05935; pyrimidine 5'-nucleotidase: T303_07455.
- Deoxyuridine => dUMP. ATP + Deoxyuridine <=> ADP + dUMP (R02099, EC 2.7.1.21). Catalysed by thymidine kinase: T303_04955.
- dTMP => Thymidine. dTMP + H2O <=> Thymidine + Orthophosphate (R01569, EC 3.1.3.5, 3.1.3.-). Catalysed by 5'-nucleotidase / UDP-sugar diphosphatase: T303_05935; pyrimidine 5'-nucleotidase: T303_07455.
- Thymidine => dTMP. ATP + Thymidine <=> ADP + dTMP (R01567, EC 2.7.1.21). Catalysed by thymidine kinase: T303_04955.
- UTP => dUTP. UTP + Formate <=> dUTP + CO2 + H2O (R11635, EC 1.1.98.6). Catalysed by ribonucleoside-triphosphate reductase (formate): T303_00780.
- Cytidine => CMP. ATP + Cytidine <=> ADP + CMP (R00513, EC 2.7.1.48). Catalysed by uridine kinase: T303_07240.
- CMP => Cytidine. CMP + H2O <=> Cytidine + Orthophosphate (R00511, EC 3.1.3.5, 3.1.3.-). Catalysed by 5'-nucleotidase / UDP-sugar diphosphatase: T303_05935; pyrimidine 5'-nucleotidase: T303_07455.
- Cytidine => CMP. UTP + Cytidine <=> UDP + CMP (R00516). Catalysed by uridine kinase: T303_07240.
- CMP <=> CDP. ATP + CMP <=> ADP + CDP (R00512, EC 2.7.4.25). Catalysed by CMP/dCMP kinase: T303_06520.
- dCMP => dUMP. dCMP + H2O <=> dUMP + Ammonia (R01663, EC 3.5.4.12). Catalysed by dCMP deaminase: T303_09535.
- dCMP => Deoxycytidine. dCMP + H2O <=> Deoxycytidine + Orthophosphate (R01664, EC 3.1.3.5, 3.1.3.-). Catalysed by 5'-nucleotidase / UDP-sugar diphosphatase: T303_05935; pyrimidine 5'-nucleotidase: T303_07455.
- dCMP <=> dCDP. ATP + dCMP <=> ADP + dCDP (R01665, EC 2.7.4.25). Catalysed by CMP/dCMP kinase: T303_06520.
- 2'-Deoxy-5-hydroxymethylcytidine-5'-diphosphate => 2'-Deoxy-5-hydroxymethylcytidine-5'-triphosphate. 2'-Deoxy-5-hydroxymethylcytidine-5'-diphosphate + ATP <=> 2'-Deoxy-5-hydroxymethylcytidine-5'-triphosphate + ADP (R00139, EC 2.7.4.6). Catalysed by nucleoside-diphosphate kinase: T303_05660.
- Deoxycytidine => Deoxyuridine. Deoxycytidine + H2O <=> Deoxyuridine + Ammonia (R02485, EC 3.5.4.5). Catalysed by cytidine deaminase: T303_05250.
- Cytidine => CMP. GTP + Cytidine <=> GDP + CMP (R00517, EC 2.7.1.48). Catalysed by uridine kinase: T303_07240.
- Cytidine => CMP. dATP + Cytidine <=> dADP + CMP (R01548). Catalysed by uridine kinase: T303_07240.
- Cytidine => Uridine. Cytidine + H2O <=> Uridine + Ammonia (R01878, EC 3.5.4.5). Catalysed by cytidine deaminase: T303_05250.
- Cytidine => CMP. dGTP + Cytidine <=> dGDP + CMP (R02091). Catalysed by uridine kinase: T303_07240.
- Cytidine => CMP. dCTP + Cytidine <=> dCDP + CMP (R02371). Catalysed by uridine kinase: T303_07240.
- Cytidine => CMP. dUTP + Cytidine <=> dUDP + CMP (R02372). Catalysed by uridine kinase: T303_07240.
- CTP => dCTP. CTP + Formate <=> dCTP + CO2 + H2O (R11636, EC 1.1.98.6). Catalysed by ribonucleoside-triphosphate reductase (formate): T303_00780.
- 2',3'-Cyclic UMP => 3'-UMP. 2',3'-Cyclic UMP + H2O <=> 3'-UMP (R03538, EC 3.1.4.16). Catalysed by 2',3'-cyclic-nucleotide 2'-phosphodiesterase / 3'-nucleotidase: cpdB (T303_01970).
- 3'-UMP => Uridine. 3'-UMP + H2O <=> Uridine + Orthophosphate (R01877, EC 3.1.3.6). Catalysed by 2',3'-cyclic-nucleotide 2'-phosphodiesterase / 3'-nucleotidase: cpdB.
- 2',3'-Cyclic CMP => 3'-CMP. 2',3'-Cyclic CMP + H2O <=> 3'-CMP (R03929, EC 3.1.4.16). Catalysed by 2',3'-cyclic-nucleotide 2'-phosphodiesterase / 3'-nucleotidase: cpdB.
- 3'-CMP => Cytidine. 3'-CMP + H2O <=> Cytidine + Orthophosphate (R02370, EC 3.1.3.6). Catalysed by 2',3'-cyclic-nucleotide 2'-phosphodiesterase / 3'-nucleotidase: cpdB.

Name of this pathway: Pyrimidine metabolism - Streptococcus thermophilus ASCC 1275
KEGG pathway sthe00240
Class: Metabolism > Nucleotide metabolism

[Modules complete in this genome]
- Pyrimidine ribonucleotide biosynthesis, UMP => UDP/UTP,CDP/CTP (M00052)
- Deoxyribonucleotide biosynthesis, ADP/GDP/CDP/UDP => dATP/dGTP/dCTP/dUTP (M00053)
- Pyrimidine deoxyribonucleotide biosynthesis, UDP => dTTP (M00938)
